Methanosarcina_barkeri_str._fusaro_SEED_model (yw595/SEED): Phenylalanine, tyrosine and tryptophan biosynthesis
Organism: Methanosarcina barkeri str. Fusaro
14 reactions and 12 genes.
The model file names no subsystems; reactions are grouped by the subsystem or pathway that their identifiers have in BiGG, VMH, KEGG or MetaCyc, so a group may be only a fragment of its pathway.

- 5-Dehydroquinate <=> H2O + 3-Dehydroshikimate in the cytosol. 3-Dehydroquinate hydro-lyase (EC 4.2.1.10), encoded by MBd4073.
- NADP + Shikimate <=> NADPH + H+ + 3-Dehydroshikimate in the cytosol. Shikimate:NADP+ 5-oxidoreductase (EC 1.1.1.282), encoded by MBd4074.
- ATP + Shikimate => ADP + 3-phosphoshikimate in the cytosol. ATP:shikimate 3-phosphotransferase (EC 2.7.1.71), encoded by MBd2307orMBd2275.
- Phosphoenolpyruvate + 3-phosphoshikimate <=> Phosphate + H+ + 5-O--1-Carboxyvinyl-3-phosphoshikimate in the cytosol. Phosphoenolpyruvate:3-phosphoshikimate (EC 2.5.1.19), encoded by MBd4061.
- 5-O--1-Carboxyvinyl-3-phosphoshikimate => Phosphate + H+ + Chorismate in the cytosol. 5-O-(1-Carboxyvinyl)-3-phosphoshikimate phosphate-lyase (EC 4.2.3.5), encoded by unknown gene.
- L-Glutamine + Chorismate => Pyruvate + L-Glutamate + H+ + Anthranilate in the cytosol. Chorismate pyruvate-lyase (amino-accepting) (EC 4.1.3.27), encoded by MBd1427andMBd1429.
- Anthranilate + PRPP => PPi + N-5-phosphoribosyl-anthranilate in the cytosol. N-(5-Phospho-D-ribosyl)anthranilate:pyrophosphate (EC 2.4.2.18), encoded by MBd1425.
- N-5-phosphoribosyl-anthranilate => 1-(2-carboxyphenylamino)-1-deoxyribulose 5-phosphate in the cytosol. N-(5-Phospho-beta-D-ribosyl)anthranilate ketol-isomerase (EC 5.3.1.24), encoded by MBd1426.
- H+ + 1-(2-carboxyphenylamino)-1-deoxyribulose 5-phosphate => H2O + CO2 + Indoleglycerol phosphate in the cytosol. 1-(2-Carboxyphenylamino)-1-deoxy-D-ribulose-5-phosphate (EC 4.1.1.48), encoded by MBd1422.
- Indoleglycerol phosphate => Glyceraldehyde3-phosphate + indol in the cytosol. (1S,2R)-1-C-(indol-3-yl)glycerol 3-phosphate (EC 4.2.1.20), encoded by MBd1424.
- L-Serine + indol => H2O + L-Tryptophan in the cytosol. L-Serine hydro-lyase (adding indoleglycerol-phosphate) (EC 4.2.1.122, 4.2.1.20), encoded by MBd1423orMBd1534.
- Chorismate => Prephenate in the cytosol. Chorismate pyruvatemutase (EC 5.4.99.5), encoded by unknown gene.
- NAD + Prephenate => NADH + CO2 + p-hydroxyphenylpyruvate in the cytosol. Prephenate:NAD+ oxidoreductase(decarboxylating) (EC 1.3.1.43), encoded by MBd4075.
- H+ + Prephenate => H2O + CO2 + Phenylpyruvate in the cytosol. Prephenate hydro-lyase (decarboxylating) (EC 4.2.1.91), encoded by MBd2844.